The Consensus Genome-Scale Metabolic Model of Yeast (cumbof/muODE): Riboflavin metabolism
Organism: Saccharomyces cerevisiae S288C
16 reactions and 15 genes.

1. 3,4-dihydroxy-2-butanone-4-phosphate synthase, EC 4.1.99.12
   D-ribulose 5-phosphate -> 2-hydroxy-3-oxobutyl phosphate + formate + H+  (cytoplasm)
   Genes: RIB3
   Evidence: PMID 12595523
   KEGG R07281; MetaNetX MNXR97178

2. riboflavin synthase, EC 2.5.1.78
   2-hydroxy-3-oxobutyl phosphate + 5-amino-6-(D-ribitylamino)uracil -> 6,7-dimethyl-8-(1-D-ribityl)lumazine + H+ + 2 H2O + phosphate  (cytoplasm)
   Genes: RIB4
   KEGG R04457; MetaNetX MNXR97501
   Note: model.S(601,738) curated (PR #222)

3. riboflavin synthase, EC 2.5.1.9
   2 6,7-dimethyl-8-(1-D-ribityl)lumazine + H+ -> 5-amino-6-(D-ribitylamino)uracil + riboflavin  (cytoplasm)
   Genes: RIB5
   KEGG R00066; MetaNetX MNXR103430
   Note: model.S(601,739) curated (PR #222)

4. riboflavin kinase, EC 2.7.1.26
   ATP + riboflavin -> ADP + FMN + H+  (cytoplasm)
   Genes: FMN1
   KEGG R00549; MetaNetX MNXR103429

5. FMN adenylyltransferase, EC 2.7.7.2
   ATP + FMN + H+ -> diphosphate + FAD  (cytoplasm)
   Genes: FAD1
   KEGG R00161; MetaNetX MNXR95501

6. FMN reductase, EC 1.5.1.39
   FMN + 2 H+ + NADH -> FMNH2 + NAD  (cytoplasm)
   Genes: LOT6
   Evidence: PMID 15184374
   KEGG R05705; MetaNetX MNXR99607
   Note: model.S(601,338) curated (PR #222)

7. FMN reductase, EC 1.5.1.39
   FMN + 2 H+ + NADPH -> FMNH2 + NADP(+)  (cytoplasm)
   Genes: LOT6
   Evidence: PMID 15184374
   KEGG R05706; MetaNetX MNXR99597
   Note: model.S(601,339) curated (PR #222)

8. riboflavin-5-phosphate phosphohydrolase, EC 3.1.3.2
   FMN + H2O <-> phosphate + riboflavin  (cytoplasm)
   Genes: DIA3
   KEGG R00548; MetaNetX MNXR95393
   Note: added after new annotation (PR #142)

9. acid phosphatase (secreted), EC 3.1.3.2
   FMN + H2O -> phosphate + riboflavin  (extracellular)
   Genes: PHO5 or PHO11 or PHO3 or PHO12
   Evidence: PMID 13405892
   KEGG R00548; MetaNetX MNXR95393

10. GTP cyclohydrolase II, EC 3.5.4.25
   GTP + 3 H2O -> 2,5-diamino-4-hydroxy-6-(5-phosphoribosylamino)pyrimidine + diphosphate + formate + 2 H+  (cytoplasm)
   Genes: RIB1
   KEGG R00425; MetaNetX MNXR100455

11. 2,5-diamino-6-ribosylamino-4(3H)-pyrimidinone 5'-phosphate reductase (NADPH), EC 1.1.1.302
   2,5-diamino-4-hydroxy-6-(5-phosphoribosylamino)pyrimidine + H+ + NADPH -> 2,5-diamino-6-(5-phosphono)ribitylamino-4(3H)-pyrimidinone + NADP(+)  (cytoplasm)
   Genes: RIB7
   Evidence: PMID 9068650
   KEGG R09376; MetaNetX MNXR112804

12. 2,5-diamino-6-ribitylamino-4(3H)-pyrimidinone 5'-phosphate deaminase, EC 3.5.4.26, 5.4.99.28
   2,5-diamino-6-(5-phosphono)ribitylamino-4(3H)-pyrimidinone + H+ + H2O -> 5-amino-6-(5-phosphoribitylamino)uracil + ammonium  (cytoplasm)
   Genes: RIB2
   Evidence: PMID 9068650
   KEGG R09377; MetaNetX MNXR112805
   Note: KEGG ID curated (PR #220)

13. pyrimidine phosphatase
   5-amino-6-(5-phosphoribitylamino)uracil + H2O -> 5-amino-6-(D-ribitylamino)uracil + phosphate  (cytoplasm)
   KEGG R07280; MetaNetX MNXR96145

14. riboflavin kinase, EC 2.7.1.26
   ATP + riboflavin -> ADP + FMN + H+  (mitochondrion)
   Genes: FMN1
   KEGG R00549; MetaNetX MNXR103429

15. FMN adenylyltransferase
   ATP + FMN + H+ -> diphosphate + FAD  (mitochondrion)
   Genes: FAD1
   KEGG R00161; MetaNetX MNXR95501

16. flavin prenyltransferase, EC 2.5.1.129
   dimethylallyl phosphate + FMNH2 <-> phosphate + prenylated FMNH2  (mitochondrion)
   Genes: PAD1
   Rhea 37743; KEGG R11225; MetaNetX MNXR114523
   Note: New rxns from databases curation (PR #304)

Genes: RIB2, RIB7, RIB3, PHO5, PHO11, PHO3, PHO12, FAD1, LOT6, RIB1, FMN1, RIB4, RIB5, DIA3, PAD1